One subsystem of ecoli_k12 (kshitijtandon/fisabio-gapseq-workshop), a genome-scale metabolic model of an organism or community that the file does not name: 3 reactions and 4 genes.

1. ATP:L-aspartate 4-phosphotransferase, EC 2.7.2.4
   ATP + L-Aspartate <=> ADP + 4-Phospho-L-aspartate  (cytosol)
   Genes: NP_414543.1 or NP_418375.1

2. L-Aspartate-4-semialdehyde:NADP+ oxidoreductase (phosphorylating), EC 1.2.1.11
   Phosphate + NADP + L-Aspartate4-semialdehyde <=> H+ + NADPH + 4-Phospho-L-aspartate  (cytosol)
   Genes: NP_417891.1

3. L-Aspartate-4-semialdehyde hydro-lyase (adding pyruvate and cyclizing), EC 4.3.3.7, 4.2.1.52
   Pyruvate + L-Aspartate4-semialdehyde => H2O + H+ + (2S,4S)-4-Hydroxy-2,3,4,5-tetrahydrodipicolinate  (cytosol)
   Genes: NP_416973.1

Subsystem: dipicolinate biosynthesis